Organism: Homo sapiens
Category: Metabolic

Summary:
A triglyceride (TG, triacylglycerol, TAG, or triacylglyceride) is an ester derived from glycerol and three fatty acids. Triglycerides are the main constituents of body fat in humans and other animals, as well as vegetable fat. They are also present in the blood to enable the bidirectional transference of adipose fat and blood glucose from the liver, and are a major component of human skin oils. (Wikipedia) De novo biosynthesis of triglycerides is also known as the phosphatidic acid pathway, and it is mainly associated with the liver and adipose tissue. All membrane-localized enzymes are coloured dark green in the image. First, dihydroxyacetone phosphate (or glycerone phosphate) from glycolysis is used by the cytosolic enzyme glycerol-3-phosphate dehydrogenase [NAD(+)] to synthesize sn-glycerol 3-phosphate. Second, the mitochondrial outer membrane enzyme glycerol-3-phosphate acyltransferase esterifies an acyl-group to the sn-1 position of sn-glycerol 3-phosphate to form 1-acyl-sn-glycerol 3-phosphate (lysophosphatidic acid or LPA). The next three steps are localized to the endoplasmic reticulum membrane. The enzyme 1-acyl-sn-glycerol-3-phosphate acyltransferase converts LPA into phosphatidic acid (1,2-diacyl-sn-glycerol 3-phosphate) by esterifying an acyl-group to the sn-2 position of the glycerol backbone. Next, magnesium-dependent phosphatidate phosphatase catalyzes the conversion of phosphatidic acid into diacylglycerol. Last, the enzyme diacylglycerol O-acyltransferase synthesizes triacylglycerol from diacylglycerol and a fatty acyl-CoA.

Steps:
1. NADH + Dihydroxyacetone phosphate + Hydrogen Ion => NAD + Glycerol 3-phosphate; catalysed by Glycerol-3-phosphate dehydrogenase [NAD(+)], cytoplasmic (GPD1)
2. Docosanoyl-CoA + Glycerol 3-phosphate => Coenzyme A + LPA(22:0/0:0); catalysed by Glycerol-3-phosphate acyltransferase 1, mitochondrial (GPAM)
3. Eicosanoyl-CoA + LPA(22:0/0:0) => Coenzyme A + PA(22:0/20:0); catalysed by 1-acyl-sn-glycerol-3-phosphate acyltransferase alpha (AGPAT1)
4. Water + PA(22:0/20:0) => DG(22:0/20:0/0:0) + Phosphate; catalysed by Phosphatidate phosphatase LPIN1 (LPIN1)
5. DG(22:0/20:0/0:0) + Adrenoyl-CoA => Coenzyme A + TG(22:0/20:0/22:4(7Z,10Z,13Z,16Z)); catalysed by Diacylglycerol O-acyltransferase 1 (DGAT1)

Linked pathways:
Glycolysis via Dihydroxyacetone phosphate

Proteins:
Glycerol-3-phosphate acyltransferase 1, mitochondrial (GPAM, Q9HCL2); Glycerol-3-phosphate dehydrogenase [NAD(+)], cytoplasmic (GPD1, P21695); 1-acyl-sn-glycerol-3-phosphate acyltransferase alpha (AGPAT1, Q99943); Diacylglycerol O-acyltransferase 1 (DGAT1, O75907); Phosphatidate phosphatase LPIN1 (LPIN1, Q14693)

Metabolites:
Adrenoyl-CoA; Coenzyme A; DG(22:0/20:0/0:0); Dihydroxyacetone phosphate; Docosanoyl-CoA; Eicosanoyl-CoA; Glycerol 3-phosphate; Hydrogen Ion; LPA(22:0/0:0); NAD; NADH; PA(22:0/20:0); Phosphate; TG(22:0/20:0/22:4(7Z,10Z,13Z,16Z)); Water

References:
PMID 18238778, PMID 21873652, PMID 16214399, PMID 8944226, PMID 24549054, PMID 7772607, PMID 14702039, PMID 17974005

Pathway: De Novo Triacylglycerol Biosynthesis TG(22:0/20:0/22:4(7Z,10Z,13Z,16Z)) (SMP0019580, PW020455)